A KEGG organism pathway
Organism: Enterobacter sp. JJBC (Prokaryotes > Bacteria > Enterobacteria > Enterobacter)
Genes are placed on KEGG's reference pathway by orthology. The organism may not use every step.
Only part of this genome's gene assignments is listed here.

Interactions and regulation (reference wiring, genes placed by orthology)
- Key: -> activation, -| inhibition, => induced expression, =| repressed expression, --- binding, -+- dissociation, ..> indirect effect, -/- lost interaction, ... state change.
- ptsI -> ptsH (phosphorylation)
- ptsH -> the complex of crr + ptsG; nagE; crr; the complex of ascF + crr; the complex of treB + crr; RY075_00285 [celA]/RY075_01335 [celA]; mngA; the complex of RY075_13880 [manZ] + manY + manX; the complex of srlB + srlA; the complex of gatB + gatA; RY075_05885 [ptsG] (phosphorylation)
- The complex of crr + ptsG is linked to D-Glucose 6-phosphate (relation type not given)
- The complex of RY075_13880 [manZ] + manY + manX is linked to D-Mannose 6-phosphate (relation type not given)
- RY075_05885 [ptsG] is linked to D-Glucose 6-phosphate (relation type not given)
- nagE is linked to N-Acetyl-D-glucosamine 6-phosphate (relation type not given)
- crr is linked to Maltose 6'-phosphate/D-Glucose 6-phosphate (relation type not given)
- The complex of ascF + crr is linked to Arbutin 6-phosphate/Salicin 6-phosphate/6-Phospho-beta-D-glucosyl-(1,4)-D-glucose (relation type not given)
- crr is linked to N-Acetylmuramic acid 6-phosphate (relation type not given)
- The complex of treB + crr is linked to alpha,alpha'-Trehalose 6-phosphate (relation type not given)
- The complex of gatB + gatA is linked to Galactitol 1-phosphate (relation type not given)
- The complex of srlB + srlA is linked to Sorbitol 6-phosphate (relation type not given)
- mngA is linked to 2-O-(6-Phospho-alpha-mannosyl)-D-glycerate (relation type not given)
- RY075_00285 [celA]/RY075_01335 [celA] is linked to N,N'-Diacetylchitobiose 6'-phosphate/6-Phospho-beta-D-glucosyl-(1,4)-D-glucose (relation type not given)
- D-Glucose is linked to the complex of crr + ptsG (relation type not given)
- D-Mannose is linked to the complex of RY075_13880 [manZ] + manY + manX (relation type not given)
- fruK is linked to beta-D-Fructose 1,6-bisphosphate (relation type not given)
- N-Acetyl-D-glucosamine is linked to nagE (relation type not given)
- Maltose/D-Glucose is linked to crr (relation type not given)
- D-Glucose/D-Glucoside is linked to RY075_05885 [ptsG] (relation type not given)
- Arbutin/Salicin/Cellobiose is linked to the complex of ascF + crr (relation type not given)
- Nitrogen is linked to ptsN (relation type not given)
- npr -> ptsN (phosphorylation)
- alpha,alpha-Trehalose is linked to the complex of treB + crr (relation type not given)
- N-Acetylmuramate is linked to crr (relation type not given)
- D-Sorbitol is linked to the complex of srlB + srlA (relation type not given)
- Galactitol is linked to the complex of gatB + gatA (relation type not given)
- 2-O-(alpha-D-Mannosyl)-D-glycerate is linked to mngA (relation type not given)
- Cellobiose/Chitobiose is linked to RY075_00285 [celA]/RY075_01335 [celA] (relation type not given)

Genes
- fruK (RY075_15460): 1-phosphofructokinase [K00882; EC 2.7.1.56]
- ascF (RY075_17955): beta-glucoside (arbutin/salicin/cellobiose) PTS system EIICB component [K02753; EC 2.7.1.-]
- RY075_00285: PTS sugar transporter subunit IIB [K02760; EC 2.7.1.196, 2.7.1.205]
- RY075_01335: PTS sugar transporter subunit IIB [K02760; EC 2.7.1.196, 2.7.1.205]
- gatA (RY075_20290): galactitol PTS system EIIA component [K02773; EC 2.7.1.200]
- gatB (RY075_20295): galactitol PTS system EIIB component [K02774; EC 2.7.1.200]
- crr (RY075_16365): sugar PTS system EIIA component [K02777; EC 2.7.1.-]
- ptsG (RY075_08720): glucose PTS system EIICB or EIICBA component [K02779; EC 2.7.1.199]
- srlB (RY075_17895): glucitol/sorbitol PTS system EIIA component [K02781; EC 2.7.1.198]
- srlA (RY075_17885): glucitol/sorbitol PTS system EIIC component [K02783]
- ptsH (RY075_16355): phosphocarrier protein HPr [K02784]
- manX (RY075_13870): mannose PTS system EIIAB component [K02794; EC 2.7.1.191]
- manY (RY075_13875): mannose PTS system EIIC component [K02795]
- RY075_13880: PTS mannose transporter subunit IID [K02796]
- nagE (RY075_06710): N-acetylglucosamine PTS system EIICBA or EIICB component [K02804; EC 2.7.1.193]
- ptsN (RY075_20615): nitrogen PTS system EIIA component [K02806; EC 2.7.1.-]
- treB (RY075_03070): trehalose PTS system EIIBC or EIIBCA component [K02819; EC 2.7.1.201]
- ptsI (RY075_16360): phosphoenolpyruvate-protein phosphotransferase (PTS system enzyme I) [K08483; EC 2.7.3.9]
- npr (RY075_20625): phosphocarrier protein NPr [K08485]
- mngA (RY075_06895): 2-O-A-mannosyl-D-glycerate PTS system EIIABC component [K11200; EC 2.7.1.195]
- RY075_05885: PTS transporter subunit EIIC [K20118; EC 2.7.1.199]

The pathway described above: Phosphotransferase system (PTS) - Enterobacter sp. JJBC
KEGG pathway entj02060
Class: Environmental Information Processing > Membrane transport
